Polyprenyl Metabolism in an organism or community that the file does not name
Subsystem of SRR9205534.asm1 (Gibbons-Lab/2021_microbiome_course_data), a genome-scale metabolic model of an organism or community that the file does not name. It holds 8 reactions and 4 genes.
The model file names no subsystems; reactions are grouped by the subsystem or pathway that their identifiers have in BiGG, VMH, KEGG or MetaCyc, so a group may be only a fragment of its pathway.

1. HMEDS
   2-C-methyl-D-erythritol 2,4-cyclodiphosphate + 2 Reduced ferredoxin => 2 Oxidized ferredoxin + H2O + Hmbpp c  (cytosol)
   Genes: k141_44_126

2. HMEDR
   2 H+ + Hmbpp c + NADH => H2O + Isopentenyl diphosphate + NAD+  (cytosol)
   Genes: k141_44_42

3. DCPDPS
   Farnesyl diphosphate + 7 Isopentenyl diphosphate => (E,E,E,E,E,E,E,Z,Z) Decaprenyl diphosphate + 7 Diphosphate  (cytosol)

4. UDPDPS2
   (E,E,E,E,E,E,E,Z,Z) Decaprenyl diphosphate + Isopentenyl diphosphate + H+ => Diphosphate + Undecaprenyl diphosphate  (cytosol)
   Genes: k141_12_15

5. Decaprenyl synthase, EC 2.5.1.91
   Farnesyl diphosphate + 7 Isopentenyl diphosphate => All trans Decaprenyl diphosphate + 7 Diphosphate  (cytosol)
   Genes: k141_12_15 or k141_60_159

6. Undecaprenyl-diphosphate synthase
   All trans Decaprenyl diphosphate + Isopentenyl diphosphate + H+ => Diphosphate + Undecaprenyl diphosphate  (cytosol)
   Genes: k141_12_15

7. IPDPUDCT
   Geranylgeranyl diphosphate + 7 Isopentenyl diphosphate + H+ => 7 Diphosphate + Undecaprenyl diphosphate  (cytosol)
   Genes: k141_12_15

8. 2C-methyl-D-erythritol 2,4 cyclodiphosphate dehydratase
   2-C-methyl-D-erythritol 2,4-cyclodiphosphate + H+ => 1-hydroxy-2-methyl-2-(E)-butenyl 4-diphosphate + H2O  (cytosol)
   Genes: k141_44_126